R_gnavus (DriesClose/Validation-PaRMMoSaHN): GDP-mannose biosynthesis
Organism: an organism or community that the file does not name
5 reactions and 2 genes.

- D-glucose-6-phosphate <=> D-fructose-6-phosphate in the cytosol. D-glucose-6-phosphate aldose-ketose-isomerase (EC 5.3.1.9), encoded by BPNJPA_03435. KEGG R00771; MetaNetX MNXR106678.
- beta-D-Glucose 6-phosphate <=> D-fructose-6-phosphate in the cytosol. beta-D-Glucose 6-phosphate ketol-isomerase (EC 5.3.1.9), encoded by BPNJPA_03435.
- D-mannose-6-phosphate <=> D-Mannose1-phosphate in the cytosol. D-Mannose 6-phosphate 1,6-phosphomutase (EC 5.4.2.8, 2.7.5.7), encoded by BPNJPA_02975. KEGG R01818; MetaNetX MNXR101729.
- D-glucose-6-phosphate <=> beta-D-Glucose 6-phosphate in the cytosol. alpha-D-Glucose 6-phosphate ketol-isomerase (EC 5.3.1.9), encoded by BPNJPA_03435.
- 6-O-phosphonato-alpha-D-glucopyranose <=> 6-O-phosphonato-beta-D-fructofuranose in the cytosol. alpha-D-Glucose 6-phosphate ketol-isomerase (EC 5.3.1.9), encoded by BPNJPA_03435.

Genes: BPNJPA_03435, BPNJPA_02975